OptFlux repository model iMB745: Tyrosine metabolism
Organism: Methanosarcina acetivorans C2A
1 reaction and 1 gene.
The model file names no subsystems; reactions are grouped by the subsystem or pathway that their identifiers have in BiGG, VMH, KEGG or MetaCyc, so a group may be only a fragment of its pathway.

- h + tyr-L -> co2 + tym in the cytoplasm. L-Tyrosine carboxy-lyase (EC 4.1.1.25, 4.1.1.28), encoded by mfnA.